One subsystem of Vibrio cholerae O395 (ModelSEED/ProjectNotebooks), a genome-scale metabolic model of Vibrio cholerae O395: 61 reactions and 42 genes.
The model file names no subsystems; reactions are grouped by the subsystem or pathway that their identifiers have in BiGG, VMH, KEGG or MetaCyc, so a group may be only a fragment of its pathway.

reaction | equation | compartment | EC | gene rule | PMID
5-Phosphoribosylamine:pyrophosphate phosphoribosyltransferase | PRPP + L-Glutamine + H2O => 5-Phosphoribosylamine + L-Glutamate + PPi | cytosol | 2.4.2.14 | peg_1308 | -
5-Phospho-D-ribosylamine:glycine ligase (ADP-forming) | Glycine + 5-Phosphoribosylamine + ATP => H+ + ADP + GAR + Phosphate | cytosol | 6.3.4.13 | peg_3150 | -
10-Formyltetrahydrofolate:5'-phosphoribosylglycinamide | 10-Formyltetrahydrofolate + GAR <=> H+ + Tetrahydrofolate + N-Formyl-GAR | cytosol | 2.1.2.2 | peg_2434 | -
10-Formyltetrahydrofolate:5'-phosphoribosyl-5-amino-4- | AICAR + 10-Formyltetrahydrofolate <=> Tetrahydrofolate + FAICAR | cytosol | 2.1.2.3 | peg_3151 | -
IMP 1,2-hydrolase (decyclizing) | IMP + H2O <=> FAICAR | cytosol | 2.1.2.3, 3.5.4.10 | peg_3151 | -
5'-Phosphoribosylformylglycinamide:L-glutamine amido-ligase | L-Glutamine + H2O + ATP + N-Formyl-GAR => H+ + ADP + L-Glutamate + Phosphate + 5'-Phosphoribosylformylglycinamidine | cytosol | 6.3.5.3 | peg_1195 | -
2-(Formamido)-N1-(5-phosphoribosyl)acetamidine cyclo-ligase | ATP + 5'-Phosphoribosylformylglycinamidine <=> H+ + ADP + Phosphate + AIR | cytosol | 6.3.3.1 | peg_2433 | -
ATP:GTP 3'-pyrophosphotransferase | GTP + ATP <=> AMP + Guanosine 5'-triphosphate,3'-diphosphate | cytosol | 2.7.6.5 | peg_2630 or peg_2858 | -
Guanosine 3'-diphosphate 5'-triphosphate 5'-phosphohydrolase | H2O + Guanosine 5'-triphosphate,3'-diphosphate => H+ + Guanosine 3',5'-bis(diphosphate) + Phosphate | cytosol | 3.6.1.11, 3.6.1.40 | peg_3187 | -
Guanosine-3',5'-bis(diphosphate) 3'-pyrophosphohydrolase | Guanosine 3',5'-bis(diphosphate) + H2O => GDP + PPi | cytosol | 3.1.7.2 | peg_2858 | -
ATP:nucleoside-diphosphate phosphatransferase | IDP + ATP <=> ADP + ITP | cytosol | 2.7.4.6 | peg_1110 | -
1-(5-Phospho-D-ribosyl)-5-amino-4-imidazolecarboxylate carboxy-lyase | 5'-Phosphoribosyl-4-carboxy-5-aminoimidazole + H+ => CO2 + AIR | cytosol | 4.1.1.21 | peg_3000 and peg_3001 | -
ADPribose ribophosphohydrolase | ADPribose + H2O => ribose-5-phosphate + AMP | cytosol | 3.6.1.-, 3.6.1.13, 3.6.1.21 | peg_2615 | -
2'-Deoxyguanosine 5'-monophosphate phosphohydrolase | dGMP + H2O => H+ + Deoxyguanosine + Phosphate | cytosol | 3.1.3.5 | peg_2386 or peg_2596 or peg_416 | -
Deoxyguanosine:orthophosphate ribosyltransferase | H+ + Deoxyguanosine + Phosphate <=> deoxyribose-1-phosphate + Guanine | cytosol | 2.4.2.1, 2.4.2.4 | peg_2537 or peg_71 | -
GMP:pyrophosphate phosphoribosyltransferase | PRPP + Guanine => GMP + PPi | cytosol | 2.4.2.22, 2.4.2.7, 2.4.2.8 | peg_2479 or peg_964 | -
Guanosine 5'-monophosphate phosphohydrolase | GMP + H2O => H+ + Phosphate + Guanosine | cytosol | 3.1.3.5 | peg_2386 or peg_2596 or peg_416 | -
ATP:inosine 5'-phosphotransferase | ATP + Guanosine <=> GMP + ADP | cytosol | 2.7.1.73 | peg_378 or peg_1417 | -
NADH:guanosine-5'-phosphate oxidoreductase(deaminating) | 2 H+ + GMP + NADPH => NH3 + NADP + IMP | cytosol | 1.6.6.8, 1.7.1.7 | peg_822 or peg_787 | -
Inosine 5'-monophosphate phosphohydrolase | IMP + H2O => H+ + Inosine + Phosphate | cytosol | 3.1.3.5, 3.1.3.99 | peg_2386 or peg_2596 or peg_416 | -
ATP:inosine 5'-phosphotransferase | Inosine + ATP <=> IMP + ADP | cytosol | 2.7.1.73 | peg_378 or peg_1417 | -
IMP:NAD+ oxidoreductase | IMP + H2O + NAD <=> NADH + H+ + XMP | cytosol | 1.1.1.205 | peg_1120 | -
Xanthosine-5'-phosphate:L-glutamine amido-ligase (AMP-forming) | L-Glutamine + H2O + XMP + ATP => H+ + GMP + AMP + L-Glutamate + PPi | cytosol | 6.3.5.2 | peg_1121 | -
ATP:(d)GMP phosphotransferase | GMP + ATP <=> GDP + ADP | cytosol | 2.7.4.8 | peg_2856 | -
Xanthosine 5'-phosphate phosphohydrolase | H2O + XMP => H+ + Xanthosine + Phosphate | cytosol | 3.1.3.5 | peg_2386 or peg_2596 or peg_416 | -
Xanthosine:orthophosphate ribosyltransferase | H+ + Xanthosine + Phosphate <=> XAN + Ribose 1-phosphate | cytosol | 2.4.2.-, 2.4.2.1 | peg_2537 or peg_71 | -
XMP:pyrophosphate phosphoribosyltransferase | XAN + PRPP => XMP + PPi | cytosol | 2.4.2.22, 2.4.2.8 | peg_2479 or peg_964 | -
guanosine:orthophosphate ribosyltransferase | H+ + Phosphate + Guanosine <=> Ribose 1-phosphate + Guanine | cytosol | 2.4.2.1, 2.4.2.15 | peg_2537 or peg_71 | -
inosine:orthophosphate ribosyltransferase | H+ + Inosine + Phosphate <=> Ribose 1-phosphate + HYXN | cytosol | 2.4.2.1, 2.4.2.15 | peg_2537 or peg_71 | -
IMP:pyrophosphate phosphoribosyltransferase | PRPP + HYXN => IMP + PPi | cytosol | 2.4.2.8 | peg_964 | -
IMP:L-aspartate ligase (GDP-forming) | L-Aspartate + IMP + GTP => GDP + 2 H+ + Adenylosuccinate + Phosphate | cytosol | 6.3.4.4 | peg_2763 | -
N6-(1,2-Dicarboxyethyl)AMP AMP-lyase | Adenylosuccinate <=> Fumarate + AMP | cytosol | 4.3.2.2 | peg_1414 | -
1-(5'-Phosphoribosyl)-5-amino-4-(N-succinocarboxamide)-imidazole | SAICAR <=> AICAR + Fumarate | cytosol | 4.3.2.2 | peg_1414 | -
Deoxyinosine:orthophosphate ribosyltransferase | H+ + Deoxyinosine + Phosphate <=> deoxyribose-1-phosphate + HYXN | cytosol | 2.4.2.1, 2.4.2.4 | peg_2537 or peg_71 | -
Deoxyadenosine:orthophosphate ribosyltransferase | H+ + Deoxyadenosine + Phosphate <=> deoxyribose-1-phosphate + Adenine | cytosol | 2.4.2.1 | peg_2537 or peg_71 | -
AMP:pyrophosphate phosphoribosyltransferase | PRPP + Adenine => AMP + PPi | cytosol | 2.4.2.7, 2.4.2.8 | peg_1349 | -
Adenosine:orthophosphate ribosyltransferase | H+ + Adenosine + Phosphate <=> Ribose 1-phosphate + Adenine | cytosol | 2.4.2.1 | peg_2537 or peg_71 | -
dGTP triphosphohydrolase | dGTP + H2O <=> H+ + Triphosphate + Deoxyguanosine | cytosol | 3.1.5.1 | peg_2220 | -
2',3'-Cyclic AMP 3'-nucleotidohydrolase | 2',3'-Cyclic AMP + H2O => 3'-AMP | cytosol | 3.1.4.16 | peg_2596 or peg_2723 | -
Adenosine 5'-monophosphate phosphohydrolase | H2O + AMP => H+ + Adenosine + Phosphate | cytosol | 3.1.3.5 | peg_2386 or peg_2596 or peg_416 | -
Adenosine aminohydrolase | H+ + Adenosine + H2O => NH3 + Inosine | cytosol | 3.5.4.4 | peg_2897 | -
ATP:sulfate adenylyltransferase | H+ + Sulfate + ATP <=> APS + PPi | cytosol | 2.7.7.4 | peg_2720 and peg_2721 | -
ATP:adenylylsulfate 3'-phosphotransferase | APS + ATP <=> 3-phosphoadenylylsulfate + ADP | cytosol | 2.7.1.25 | peg_2719 | -
2',3'-Cyclic GMP 3'-nucleotidohydrolase | 2',3'-Cyclic GMP + H2O => Gp | cytosol | 3.1.4.16 | peg_2596 or peg_2723 | -
Ribonucleotide reductase: ATP | trdrd + ATP => trdox + dATP + H2O | cytosol | 1.17.4.2 | peg_388 | -
ATP:nucleoside-diphosphate phosphatransferase | dADP + ATP <=> dATP + ADP | cytosol | 2.7.4.6 | peg_1110 | -
Ribonucleotide reductase: GDP | GDP + trdrd => trdox + dGDP + H2O | cytosol | 1.17.4.1 | peg_1613 and peg_1614 | -
ATP:(d)GMP phosphotransferase | dGMP + ATP <=> dGDP + ADP | cytosol | 2.7.4.12, 2.7.4.8 | peg_2856 | -
ATP:nucleoside-diphosphate phosphatransferase | dGDP + ATP <=> dGTP + ADP | cytosol | 2.7.4.6 | peg_1110 | -
Ribonucleotide reductase: GTP | trdrd + GTP => dGTP + trdox + H2O | cytosol | 1.17.4.2 | peg_388 | -
Ribonucleotide reductase: ADP | ADP + trdrd => trdox + dADP + H2O | cytosol | 1.17.4.1 | peg_1613 and peg_1614 | -
ATP:AMP phosphotransferase | dAMP + ATP <=> dADP + ADP | cytosol | 2.7.4.11, 2.7.4.3 | peg_1291 | -
2'-Deoxyadenosine 5'-monophosphate phosphohydrolase | dAMP + H2O => H+ + Deoxyadenosine + Phosphate | cytosol | 3.1.3.5 | peg_2386 or peg_2596 or peg_416 | -
Deoxyadenosine aminohydrolase | H+ + Deoxyadenosine + H2O => NH3 + Deoxyinosine | cytosol | 3.5.4.4 | peg_2897 | -
ATP:nucleoside-diphosphate phosphatransferase | GDP + ATP <=> ADP + GTP | cytosol | 2.7.4.6 | peg_1110 | -
1-(5-Phosphoribosyl)-5-amino-4-carboxyimidazole:L-aspartate ligase | 5'-Phosphoribosyl-4-carboxy-5-aminoimidazole + L-Aspartate + ATP => 2 H+ + ADP + SAICAR + Phosphate | cytosol | 6.3.2.6 | peg_1562 | -
ATP phosphohydrolase (protein-secreting) | H2O + ATP => H+ + ADP + Phosphate | cytosol | 3.6.1.15, 3.6.1.3, 3.6.1.5 | none (spontaneous) | -
P1,P4-Bis(5'-nucleosyl)-tetraphosphate nucleotidebisphosphohydrolase | AppppA + H2O => 2 ADP | cytosol | 3.6.1.41 | peg_3302 | -
ATP:AMP phosphotransferase | AMP + ATP <=> 2 ADP | cytosol | 2.7.4.3 | peg_1291 | -
rxn04457 | H+ + 5-Hydroxy-2-oxo-4-ureido-2,5-dihydro-1H-imidazole-5-carboxylate => (R)-Allantoin + CO2 | cytosol | - | none (spontaneous) | -
rxn04456 | H+ + 5-Hydroxy-2-oxo-4-ureido-2,5-dihydro-1H-imidazole-5-carboxylate => (S)(+)-Allantoin_C4H6N4O3 + CO2 | cytosol | 4.1.1.- | none (spontaneous) | -

Subsystem: Purine metabolism